Chlorocyclohexane and chlorobenzene degradation in Burkholderia rhizoxinica (strain DSM 19002 / CIP 109453 / HKI 454)
Subsystem of Path2Models BMID000000141140, a genome-scale metabolic model of Burkholderia rhizoxinica (strain DSM 19002 / CIP 109453 / HKI 454). It holds 11 reactions and 6 genes.
The model assigns no subsystems; reactions are grouped by the KEGG pathway of their KEGG reaction, so a group may be only a fragment of its pathway. Arrows are two-way because the pipeline did not curate directions.

reaction | equation | compartment | EC | gene rule | PMID
4-carboxymethylenebut-2-en-4-olide lactonohydrolase | H2O + trans-dienelactone <-> H(+) + maleylacetate | intracellular | 3.1.1.45 | RBRH_01514 or RBRH_02750 or MetaCyc_GJIB_2101_MONOMER or MetaCyc_GJIB_2830_MONOMER | -
4-Carboxymethylenebut-2-en-4-olide lactonohydrolase | H2O + 4-carboxylatomethylenebut-2-en-4-olide <-> H(+) + maleylacetate | intracellular | 3.1.1.45 | RBRH_01514 or RBRH_02750 or MetaCyc_GJIB_2101_MONOMER or MetaCyc_GJIB_2830_MONOMER | -
catechol:oxygen 1,2-oxidoreductase | 2 H(+) + 2-chloro-cis,cis-muconate(2-) <-> 3-chlorocatechol + dioxygen | intracellular | 1.13.11.1 | RBRH_02585 | -
catechol:oxygen 1,2-oxidoreductase | H(+) + 2,3,5-trichloro-cis,cis-muconate(2-) <-> dioxygen + 3,4,6-trichlorocatechol | intracellular | 1.13.11.1 | RBRH_02585 | -
R04258 | 2 H(+) + 3-chloro-cis,cis-muconate(2-) <-> 4-chlorocatechol + dioxygen | intracellular | 1.13.11.1 | RBRH_02585 | -
tetrachlorocatechol:oxygen 1,2-oxidoreductase | H(+) + tetrachloro-cis,cis-muconate(2-) <-> dioxygen + tetrachlorocatechol | intracellular | 1.13.11.1 | RBRH_02585 | -
Chloroacetic acid halidohydrolase | H(+) + glycolate + Cl(-) <-> chloroacetate + H2O | intracellular | 3.8.1.10, 3.8.1.2, 3.8.1.3, 3.8.1.9 | RBRH_02400 | -
4-carboxymethylenebut-2-en-4-olide lactonohydrolase | H2O + 2,5-dichloro-trans-dienelactone <-> H(+) + 2,5-dichloro-4-oxohex-2-enedioate(2-) | intracellular | 3.1.1.45 | RBRH_01514 or RBRH_02750 | -
R05511 | H2O + cis-2-chloro-4-carboxylatomethylenebut-2-en-1,4-olide <-> H(+) + 2-chloromaleylacetate | intracellular | 3.1.1.45 | RBRH_01514 or RBRH_02750 | -
Protoanemonin lactonohydrolase | H2O + protoanemonin <-> H(+) + cis-Acetylacrylate | intracellular | 3.1.1.45 | RBRH_01514 or RBRH_02750 | -
2,3,5-trichlorodienelactone lactonohydrolase | H2O + 2,3,5-Trichlorodienelactone <-> H(+) + 2,3,5-trichloromaleylacetic acid | intracellular | 3.1.1.45 | RBRH_01514 or RBRH_02750 | -

Genes: RBRH_01514, RBRH_02750, MetaCyc_GJIB_2101_MONOMER, MetaCyc_GJIB_2830_MONOMER, RBRH_02585, RBRH_02400